One subsystem of AGORA2 Enterococcus faecium E0679, a genome-scale metabolic model of Enterococcus faecium E0679, version 2.01: 4 reactions and 5 genes.

- D-Erythrose 4-phosphate + H2O + NAD+ <-> 4-Phospho-D-erythronate + 2 H+ + NADH in the cytosol. Erythrose 4-phosphate dehydrogenase (EC 1.2.1.72), encoded by 1138885.3.1467.peg or 1138885.3.498.peg. MetaNetX MNXR1822.
- 4-Phospho-D-erythronate + NAD+ <-> H+ + NADH + 2-Oxo-3-hydroxy-4-phosphobutanoate in the cytosol. Erythronate 4-phosphate (4per) dehydrogenase (EC 1.1.1.290), encoded by 1138885.3.1115_4.peg or 1138885.3.825_4.peg. MetaNetX MNXR4160.
- Glyceraldehyde 3-phosphate + L-glutamine + D-ribulose 5-phosphate(2-) -> L-glutamate + 3 H2O + H+ + phosphate + Pyridoxal 5-phosphate in the cytosol. Pyridoxine biosynthesis glutamine amidotransferase (EC 2.4.2.-), no gene assigned. MetaNetX MNXR79873.
- ATP + Pyridoxal -> ADP + H+ + Pyridoxal 5-phosphate in the cytosol. Pyridoxal Kinase (EC 2.7.1.35), encoded by 1138885.3.399_12.peg. Rhea 10227; KEGG R00174; MetaNetX MNXR103361.

Subsystem: Vitamin B6 metabolism